Benzoate degradation in an organism or community that the file does not name
Subsystem of Pseudomonas_E_qingdaonensis_S5_bc5_testmultiplegenomes (TheMEMOLab/SalmonMicrobialGenomeAtlas_SMGA), a genome-scale metabolic model of an organism or community that the file does not name. It holds 7 reactions and 15 genes.

reaction | equation | compartment | EC | gene rule | PMID
4-hydroxybenzoate,NADH:oxygen oxidoreductase (3-hydroxylating) | 4-hydroxybenzoate + H+ + NADPH + O2 -> Protocatechuate + H2O + NADP+ | cytosol | 1.14.13.2, 1.14.13.33 | Pseudomonas_E_qingdaonensis_S5_bc5__testmultiplegenomes.RAST.CDS.3891 or Pseudomonas_E_qingdaonensis_S5_bc5__testmultiplegenomes.RAST.CDS.3892 | -
protocatechuate 3,4-dioxygenase | Protocatechuate + O2 -> 3-Carboxy-cis,cis-muconate + 2 H+ | cytosol | - | Pseudomonas_E_qingdaonensis_S5_bc5__testmultiplegenomes.RAST.CDS.6093 or Pseudomonas_E_qingdaonensis_S5_bc5__testmultiplegenomes.RAST.CDS.6092 | -
2-Carboxy-2,5-dihydro-5-oxofuran-2-acetate lyase (decyclizing) | 2-Carboxy-2,5-dihydro-5-oxofuran-2-acetate <-> 3-Carboxy-cis,cis-muconate + H+ | cytosol | - | Pseudomonas_E_qingdaonensis_S5_bc5__testmultiplegenomes.RAST.CDS.3917 | -
4-carboxymuconolactone decarboxylase | 2-Carboxy-2,5-dihydro-5-oxofuran-2-acetate + H+ -> 5-Oxo-4,5-dihydrofuran-2-acetate + CO2 | cytosol | 4.1.1.44 | Pseudomonas_E_qingdaonensis_S5_bc5__testmultiplegenomes.RAST.CDS.182 or Pseudomonas_E_qingdaonensis_S5_bc5__testmultiplegenomes.RAST.CDS.3914 or Pseudomonas_E_qingdaonensis_S5_bc5__testmultiplegenomes.RAST.CDS.3915 | -
3-oxoadipate enol-lactone hydrolase | 5-Oxo-4,5-dihydrofuran-2-acetate + H2O -> 3-Oxoadipate + H+ | cytosol | 3.1.1.24 | Pseudomonas_E_qingdaonensis_S5_bc5__testmultiplegenomes.RAST.CDS.3916 | -
3-oxoadipate CoA-transferase | 3-Oxoadipate + Succinyl-CoA -> 3-Oxoadipyl-CoA + Succinate | cytosol | 2.8.3.6 | Pseudomonas_E_qingdaonensis_S5_bc5__testmultiplegenomes.RAST.CDS.2488 or Pseudomonas_E_qingdaonensis_S5_bc5__testmultiplegenomes.RAST.CDS.2489 or Pseudomonas_E_qingdaonensis_S5_bc5__testmultiplegenomes.RAST.CDS.3923 or Pseudomonas_E_qingdaonensis_S5_bc5__testmultiplegenomes.RAST.CDS.3922 | -
3-oxoadipyl-CoA thiolase | CoA + 3-Oxoadipyl-CoA -> Acetyl-CoA + Succinyl-CoA | cytosol | 2.3.1.16, 2.3.1.174 | Pseudomonas_E_qingdaonensis_S5_bc5__testmultiplegenomes.RAST.CDS.3921 or Pseudomonas_E_qingdaonensis_S5_bc5__testmultiplegenomes.RAST.CDS.2562 | -

Genes: Pseudomonas_E_qingdaonensis_S5_bc5__testmultiplegenomes.RAST.CDS.6093, Pseudomonas_E_qingdaonensis_S5_bc5__testmultiplegenomes.RAST.CDS.6092, Pseudomonas_E_qingdaonensis_S5_bc5__testmultiplegenomes.RAST.CDS.2488, Pseudomonas_E_qingdaonensis_S5_bc5__testmultiplegenomes.RAST.CDS.2489, Pseudomonas_E_qingdaonensis_S5_bc5__testmultiplegenomes.RAST.CDS.3923, Pseudomonas_E_qingdaonensis_S5_bc5__testmultiplegenomes.RAST.CDS.3922, Pseudomonas_E_qingdaonensis_S5_bc5__testmultiplegenomes.RAST.CDS.3921, Pseudomonas_E_qingdaonensis_S5_bc5__testmultiplegenomes.RAST.CDS.2562, Pseudomonas_E_qingdaonensis_S5_bc5__testmultiplegenomes.RAST.CDS.3891, Pseudomonas_E_qingdaonensis_S5_bc5__testmultiplegenomes.RAST.CDS.3892, Pseudomonas_E_qingdaonensis_S5_bc5__testmultiplegenomes.RAST.CDS.182, Pseudomonas_E_qingdaonensis_S5_bc5__testmultiplegenomes.RAST.CDS.3914, Pseudomonas_E_qingdaonensis_S5_bc5__testmultiplegenomes.RAST.CDS.3915, Pseudomonas_E_qingdaonensis_S5_bc5__testmultiplegenomes.RAST.CDS.3916, Pseudomonas_E_qingdaonensis_S5_bc5__testmultiplegenomes.RAST.CDS.3917